streptomycin biosynthesis in Akkermansia muciniphila
Subsystem of YL44 (AGStecher/OMM12-Resource), a genome-scale metabolic model of Akkermansia muciniphila. It holds 5 reactions and 1 gene.

- Glucose-1-phosphate <=> D-glucose-6-phosphate in the cytosol. alpha-D-Glucose 1-phosphate 1,6-phosphomutase (EC 5.4.2.2, 2.7.5.1), encoded by QQR32311_1.
- Ribose 1-phosphate <=> ribose-5-phosphate in the cytosol. D-Ribose 1,5-phosphomutase (EC 5.4.2.2, 2.7.5.1), encoded by QQR32311_1.
- alpha-D-Hexose 1-phosphate <=> alpha-D-Hexose 6-phosphate in the cytosol. alpha-D-Hexose 1-phosphate 1,6-phosphomutase (EC 5.4.2.2, 2.7.5.1), encoded by QQR32311_1.
- Glucose-1-phosphate <=> beta-D-Glucose 6-phosphate in the cytosol. alpha-D-glucose 1,6-phosphomutase (EC 5.4.2.2, 2.7.5.1), encoded by QQR32311_1.
- Ribose 1-phosphate <=> alpha-D-Ribose 5-phosphate in the cytosol. D-Ribose 1,5-phosphomutase (EC 5.4.2.2, 2.7.5.1), encoded by QQR32311_1.